Organism: Bos taurus
Category: Metabolic
Propagated by homology from PW021697

Description
A triglyceride (TG, triacylglycerol, TAG, or triacylglyceride) is an ester derived from glycerol and three fatty acids. Triglycerides are the main constituents of body fat in humans and other animals, as well as vegetable fat. They are also present in the blood to enable the bidirectional transference of adipose fat and blood glucose from the liver, and are a major component of human skin oils (Wikipedia). De novo biosynthesis of triglycerides is also known as the phosphatidic acid pathway, and it is mainly associated with the liver and adipose tissue. All membrane-localized enzymes are coloured dark green in the image. First, dihydroxyacetone phosphate (or glycerone phosphate) from glycolysis is used by the cytosolic enzyme glycerol-3-phosphate dehydrogenase [NAD(+)] to synthesize sn-glycerol 3-phosphate. Second, the mitochondrial outer membrane enzyme glycerol-3-phosphate acyltransferase esterifies an acyl-group to the sn-1 position of sn-glycerol 3-phosphate to form 1-acyl-sn-glycerol 3-phosphate (lysophosphatidic acid or LPA). The next three steps are localized to the endoplasmic reticulum membrane. The enzyme 1-acyl-sn-glycerol-3-phosphate acyltransferase converts LPA into phosphatidic acid (1,2-diacyl-sn-glycerol 3-phosphate) by esterifying an acyl-group to the sn-2 position of the glycerol backbone. Next, magnesium-dependent phosphatidate phosphatase catalyzes the conversion of phosphatidic acid into diacylglycerol. Last, the enzyme diacylglycerol O-acyltransferase synthesizes triacylglycerol from diacylglycerol and a fatty acyl-CoA.

Reactions and transport
1. NADH + Dihydroxyacetone phosphate + Hydrogen Ion => NAD + Glycerol 3-phosphate; enzyme: Glycerol-3-phosphate dehydrogenase [NAD(+)], cytoplasmic (GPD1)
2. Myristoleoyl-CoA + Glycerol 3-phosphate => Coenzyme A + LPA(14:1(9Z)/0:0); enzyme: Dihydroxyacetone phosphate acyltransferase (GNPAT)
3. Transport: LPA(14:1(9Z)/0:0) [Mitochondrial Outer Membrane] => LPA(14:1(9Z)/0:0) [Endoplasmic Reticulum Membrane]
4. LPA(14:1(9Z)/0:0) + cis-Vaccenoyl-CoA => Coenzyme A + PA(14:1(9Z)/18:1(11Z)); enzyme: 1-acyl-sn-glycerol-3-phosphate acyltransferase alpha (AGPAT1)
5. Water + PA(14:1(9Z)/18:1(11Z)) => DG(14:1(9Z)/18:1(11Z)/0:0) + Phosphate; enzyme: Lipin 1 (LPIN1)
6. Oleoyl-CoA + DG(14:1(9Z)/18:1(11Z)/0:0) => Coenzyme A + TG(14:1(9Z)/18:1(11Z)/18:1(9Z)); enzyme: Diacylglycerol O-acyltransferase 1 (DGAT1)

Linked pathways
Glycolysis via Dihydroxyacetone phosphate

Proteins
Glycerol-3-phosphate dehydrogenase [NAD(+)], cytoplasmic (GPD1, Q5EA88); Dihydroxyacetone phosphate acyltransferase (GNPAT, A4IF87); Lipin 1 (LPIN1, E1BPE8); Diacylglycerol O-acyltransferase 1 (DGAT1, Q8MK44); 1-acyl-sn-glycerol-3-phosphate acyltransferase alpha (AGPAT1, Q95JH2)

Metabolites
Coenzyme A; DG(14:1(9Z)/18:1(11Z)/0:0); Dihydroxyacetone phosphate; Glycerol 3-phosphate; Hydrogen Ion; LPA(14:1(9Z)/0:0); Myristoleoyl-CoA; NAD; NADH; Oleoyl-CoA; PA(14:1(9Z)/18:1(11Z)); Phosphate; TG(14:1(9Z)/18:1(11Z)/18:1(9Z)); Water; cis-Vaccenoyl-CoA

References
PMID 8944226

Pathway: De Novo Triacylglycerol Biosynthesis TG(14:1(9Z)/18:1(11Z)/18:1(9Z)) (SMP0073218, PW074234)